One subsystem of Escherichia_coli_MODEL (pavan-kumar-s/community_modelling), a genome-scale metabolic model of Escherichia coli: 24 reactions and 21 genes.
The model file names no subsystems; reactions are grouped by the subsystem or pathway that their identifiers have in BiGG, VMH, KEGG or MetaCyc, so a group may be only a fragment of its pathway.

1. Uroporphyrinogen I carboxy-lyase, EC 4.1.1.37
   4 H+ + UroporphyrinogenI -> 4 CO2 + CoproporphyrinogenI  (cytosol)
   Genes: Escherichia_coli.CDS.2662

2. ATP:cob(I)yrinic acid-a,c-diamide Cobeta-adenosyltransferase, EC 2.5.1.17
   ATP + H+ + Cob(I)yrinate diamide -> Triphosphate + Adenosyl cobyrinate diamide  (cytosol)
   Genes: (Escherichia_coli.CDS.610 and Escherichia_coli.CDS.1058) or Escherichia_coli.CDS.4330

3. rxn42230_c0, EC 2.5.1.17
   2 ATP + Reduced-Flavoproteins + 2 Cbi(II) <-> 3 H+ + 2 Triphosphate + 2 Adenosyl cobinamide + Oxidized-Flavoproteins  (cytosol)
   Genes: (Escherichia_coli.CDS.610 and Escherichia_coli.CDS.1058) or Escherichia_coli.CDS.4330 or Escherichia_coli.CDS.1058

4. Adenosyl cobinamide kinase, EC 2.7.1.156
   ATP + Adenosyl cobinamide -> ADP + H+ + Adenosyl cobinamide phosphate  (cytosol)
   Genes: Escherichia_coli.CDS.4088 and Escherichia_coli.CDS.594

5. Adenosyl cobinamide phosphate guanyltransferase, EC 2.7.7.62
   GTP + Adenosyl cobinamide phosphate -> PPi + H+ + Adenosylcobinamide-GDP  (cytosol)
   Genes: Escherichia_coli.CDS.594

6. Adenosylcobalamin 5'-phosphate synthase, EC 2.7.8.26
   alpha-Ribazole + Adenosylcobinamide-GDP <-> H+ + GMP + Calomide  (cytosol)
   Genes: Escherichia_coli.CDS.593

7. rxn04413, EC 2.7.1.156
   GTP + Adenosyl cobinamide -> GDP + H+ + Adenosyl cobinamide phosphate  (cytosol)
   Genes: Escherichia_coli.CDS.4088 and Escherichia_coli.CDS.594

8. 5-aminolevulinate hydro-lyase (adding 5-aminolevulinate and cyclizing; porphobilinogen-forming), EC 4.2.1.24
   2 5-Aminolevulinate -> 2 H2O + H+ + Porphobilinogen  (cytosol)
   Genes: Escherichia_coli.CDS.3492

9. porphobilinogen:(4-[2-carboxyethyl]-3-[carboxymethyl]pyrrol-2-yl)methyltransferase (hydrolysing), EC 4.3.1.8, 2.5.1.61
   H2O + 4 Porphobilinogen -> 4 NH3 + Hydroxymethylbilane  (cytosol)
   Genes: Escherichia_coli.CDS.2443

10. Hydroxymethylbilane hydro-lyase(cyclizing), EC 4.2.1.75
   Hydroxymethylbilane <-> H2O + UroporphyrinogenIII  (cytosol)
   Genes: Escherichia_coli.CDS.2442

11. Uroporphyrinogen-III carboxy-lyase, EC 4.1.1.37
   4 H+ + UroporphyrinogenIII -> 4 CO2 + CoproporphyrinogenIII  (cytosol)
   Genes: Escherichia_coli.CDS.2662

12. coproporphyrinogen-III:S-adenosyl-L-methionine oxidoreductase(decarboxylating), EC 1.3.99.22, 1.3.98.3
   2 S-Adenosyl-L-methionine + CoproporphyrinogenIII -> 2 CO2 + 2 L-Methionine + ProtoporphyrinogenIX + 2 5'-Deoxyadenosine  (cytosol)
   Genes: Escherichia_coli.CDS.2525

13. Coproporphyrinogen:oxygen oxidoreductase(decarboxylating), EC 1.3.3.3
   O2 + 2 H+ + CoproporphyrinogenIII -> 2 H2O + 2 CO2 + ProtoporphyrinogenIX  (cytosol)
   Genes: Escherichia_coli.CDS.1044

14. S-Adenosyl-L-methionine:uroporphyrin-III C-methyltransferase, EC 1.3.1.76
   NAD + Precorrin 2 <-> NADH + 2 H+ + Sirohydrochlorin  (cytosol)
   Genes: Escherichia_coli.CDS.1981

15. S-Adenosyl-L-methionine:uroporphyrin-III C-methyltransferase, EC 4.99.1.4
   2 H+ + Siroheme <-> Sirohydrochlorin + Fe2+  (cytosol)
   Genes: Escherichia_coli.CDS.1981

16. protoheme ferro-lyase (protoporphyrin-forming), EC 4.99.1.1
   Protoporphyrin + Fe2+ <-> Heme + 2 H+  (cytosol)
   Genes: Escherichia_coli.CDS.3962 or Escherichia_coli.CDS.3600

17. protoheme IX farnesyltransferase, EC 2.5.1.-
   H2O + Heme + Farnesyldiphosphate -> PPi + H+ + hemeO  (cytosol)
   Genes: Escherichia_coli.CDS.3550

18. Fe(II):oxygen oxidoreductase, EC 1.16.3.1
   O2 + 4 H+ + 4 Fe2+ -> 2 H2O + 4 fe3  (cytosol)
   Genes: Escherichia_coli.CDS.1947

19. (S)-4-Amino-5-oxopentanoate 4,5-aminomutase, EC 5.4.3.8
   5-Aminolevulinate <-> L-Glutamate1-semialdehyde  (cytosol)
   Genes: Escherichia_coli.CDS.3299

20. cob(I)alamin:NAD+ oxidoreductase, EC 1.16.1.4
   NAD + H+ + 2 Cbl <-> NADH + 2 Vitamin B12r  (cytosol)
   Genes: Escherichia_coli.CDS.613

21. ATP:cobinamide Cobeta-adenosyltransferase, EC 2.5.1.17
   ATP + H+ + Cobinamide -> Triphosphate + Adenosyl cobinamide  (cytosol)
   Genes: (Escherichia_coli.CDS.610 and Escherichia_coli.CDS.1058) or Escherichia_coli.CDS.4330 or Escherichia_coli.CDS.1058

22. ATP:cob(I)alamin Co-beta-adenosyltransferase, EC 2.5.1.17
   ATP + Cbl -> Calomide + Triphosphate  (cytosol)
   Genes: (Escherichia_coli.CDS.610 and Escherichia_coli.CDS.1058) or Escherichia_coli.CDS.4330

23. Nicotinate-nucleotide:dimethylbenzimidazole phospho-D-ribosyltransferase, EC 2.4.2.21
   Nicotinate ribonucleotide + Dimethylbenzimidazole <-> H+ + Niacin + alpha-Ribazole 5'-phosphate  (cytosol)
   Genes: Escherichia_coli.CDS.592

24. alpha-ribazole 5-phosphate phosphatase, EC 3.1.3.73
   H2O + alpha-Ribazole 5'-phosphate -> Phosphate + alpha-Ribazole  (cytosol)
   Genes: Escherichia_coli.CDS.3733

Subsystem: Porphyrin and chlorophyll metabolism